Exchange/demand reaction in Bifidobacterium kashiwanohense DSM 21854
Subsystem of AGORA 1.03 Bifidobacterium kashiwanohense DSM 21854, a genome-scale metabolic model of Bifidobacterium kashiwanohense DSM 21854. It holds 153 reactions and 107 genes.

- ATP + Water → ADP + proton + hydrogenphosphate in the cytosol. Demand for ATP, Cytosolic, no gene assigned.
- → DNA replication in the cytosol. DNA replication, encoded by g.239945.CDS.428 and g.239945.CDS.1550 and g.239945.CDS.1379 and unknown gene and g.239945.CDS.973 and g.239945.CDS.1426 and g.239945.CDS.1591 and unknown gene and g.239945.CDS.1937 and g.239945.CDS.1509 and g.239945.CDS.157 and unknown genes and g.239945.CDS.757 and g.239945.CDS.1765 and (g.239945.CDS.1810 or g.239945.CDS.830) and g.239945.CDS.1140 and unknown gene and g.239945.CDS.252 and g.239945.CDS.1675 and (g.239945.CDS.124 or g.239945.CDS.415).
- → Protein biosynthesis in the cytosol. Protein biosynthesis, encoded by g.239945.CDS.916 and g.239945.CDS.502 and g.239945.CDS.645 and g.239945.CDS.1199 and g.239945.CDS.934 and g.239945.CDS.1603 and g.239945.CDS.1122 and g.239945.CDS.1175 and g.239945.CDS.823 and unknown gene and g.239945.CDS.1497 and g.239945.CDS.1403 and g.239945.CDS.293 and (g.239945.CDS.581 or g.239945.CDS.47) and g.239945.CDS.1523 and g.239945.CDS.1251 and g.239945.CDS.489 and g.239945.CDS.310 and (g.239945.CDS.667 or g.239945.CDS.608) and g.239945.CDS.1661 and (g.239945.CDS.242 or g.239945.CDS.435) and g.239945.CDS.292 and g.239945.CDS.1260 and g.239945.CDS.1141 and g.239945.CDS.122 and g.239945.CDS.543 and g.239945.CDS.496 and g.239945.CDS.1252 and g.239945.CDS.961 and g.239945.CDS.1503 and g.239945.CDS.1276 and g.239945.CDS.1936 and g.239945.CDS.1080 and g.239945.CDS.1172 and unknown gene and g.239945.CDS.721 and g.239945.CDS.427 and (g.239945.CDS.429 or g.239945.CDS.901) and (g.239945.CDS.1398 or g.239945.CDS.305) and (g.239945.CDS.1030 or g.239945.CDS.1797) and g.239945.CDS.254 and g.239945.CDS.1677 and g.239945.CDS.821 and g.239945.CDS.671 and g.239945.CDS.1144 and g.239945.CDS.904 and unknown gene and g.239945.CDS.687 and g.239945.CDS.1847 and g.239945.CDS.1281 and unknown gene and g.239945.CDS.679 and g.239945.CDS.246 and g.239945.CDS.2 and g.239945.CDS.1461 and g.239945.CDS.110 and g.239945.CDS.761 and g.239945.CDS.46 and g.239945.CDS.499 and unknown gene and g.239945.CDS.1215 and (g.239945.CDS.1735 or g.239945.CDS.758) and g.239945.CDS.1240 and g.239945.CDS.1354 and g.239945.CDS.1753 and g.239945.CDS.191 and g.239945.CDS.1078 and g.239945.CDS.209 and (g.239945.CDS.301 or g.239945.CDS.23) and g.239945.CDS.179 and g.239945.CDS.1434 and g.239945.CDS.405 and g.239945.CDS.1899 and g.239945.CDS.710 and g.239945.CDS.111 and g.239945.CDS.168 and g.239945.CDS.222.
- → RNA transcription in the cytosol. RNA transcription, encoded by unknown gene and g.239945.CDS.265 and g.239945.CDS.808 and g.239945.CDS.255 and g.239945.CDS.1577 and g.239945.CDS.1850 and unknown gene and g.239945.CDS.79 and unknown gene and g.239945.CDS.1845 and g.239945.CDS.540 and unknown gene and g.239945.CDS.1654.
Boundary reactions, cytosol, leaves the system: 2-(Hydroxymethyl)phenol; 5-Methylthio-D-ribose; L-homocysteine.
Boundary reactions, cytosol, both ways: 4,5-dihydroxy-2,3-pentanedione; Produced biomass.
Boundary reactions, extracellular space, both ways: 1,2-Diacyl-sn-glycerol (dioctadecanoyl, n-C18:0); meso-2,6-Diaminoheptanedioate; 2-Demethylmenaquinone 8; 2-Oxobutanoate; L-dopa; 5-hydroxy-L-tryptophan; Tyr-194 of apo-glycogenin protein (primer for glycogen synthesis); acetate; acetaldehyde; N-acetyl-D-glucosamine; Adenine; L-alanine; L-alanyl-L-aspartate; L-alanyl-L-glutamine; L-alanyl-L-glutamate; L-alanylglycine; L-alanyl-L-histidine; L-alanyl-L-leucine; L-alanyl-L-threonine; Allantoin; L-arabinose; Arabinotriose; Arbutin; L-asparagine; L-aspartate(1-); Biotin; calcium(2+); Cadmium; cellobiose; L-cysteinylglycine; Chloride; carbon dioxide; Co2+; cytosine; Cu2+; L-cysteine; Cytidine; 2-deoxyadenosine; Dextrin; Deoxyguanosine; dopaminium(1+); 2-deoxy-D-ribose; ethanol; Fe2+; Fe3+; Folate; Formate; D-Fructose; D-Galactose; galactitol; D-Glucosamine; glycolaldehyde; D-glucose; L-glutamine; L-glutamate(1-); Glycine; Glycyl-L-asparagine; Glycyl-L-aspartate; Glycerol; Gly-Cys; Glycyl-L-glutamine; Glycyl-L-glutamate; glycogen, structure 2 (glycogenin-1,6-{7[1,4-Glc], 4[1,4-Glc]}); glycogen, structure 4 (glycogenin-1,6-{2[1,4-Glc], [1,4-Glc]}); glycogen, structure 5 (glycogenin-2[1,4-Glc]); Glycylleucine; Glycyl-L-methionine; Glycylphenylalanine; Glycylproline; Glycyl-L-tyrosine; Guanine; proton; Water; Hg2+; L-histidine; histamium; L-isoleucine; potassium; (S)-lactate; Lactose; L-leucine; L-lysinium(1+); Maltose; Maltohexaose; maltotriose; D-Mannose; mannotriose (beta-1,4); Melibiose; D-Methionine; L-methionine; L-methionyl-L-alanine; L-methionine-R-sulfoxide; L-Methionine Sulfoxide; magnesium; Mn2+; D-Mannitol; Menaquinone 8; Sodium; Nicotinate; Ammonium; O2; octadecanoate (n-C18:0); Ornithine; Lead; L-phenylalanine; Protoheme; hydrogenphosphate; (R)-Pantothenate; propionate; L-proline; Pyridoxamine; Pyridoxal; Pyridoxine; Ubiquinone-8; Raffinose; D-ribose; Riboflavin; Salicin; D-glucitol; L-serine; Siroheme; sulfate; Spermidine; serotonin(1+); Stachyose; Succinate; Sucrose; Thiamin; L-threonine; Thymidine; Trehalose; L-tryptophan; tryptaminium; thiosulfate(2-); tetradecanoate (n-C14:0); tyraminium; L-tyrosine; uracil; Uridine; L-valine; Xanthine; aldehydo-D-xylose; Oat spelt xylan, MW 79200 (DOI: 10.1002/masy.200551405) = 528 xyl_D; Zinc.